One subsystem of AGORA2 Salmonella enterica subsp enterica serovar Newport str Henan 3, a genome-scale metabolic model of Salmonella enterica subsp enterica serovar Newport str Henan 3, version 2.01: 12 reactions and 19 genes.

- L-alanine <-> D-alanine in the cytosol. Alanine Racemase (EC 5.1.1.1), encoded by 1275975.3.355.peg or 1275975.3.1500.peg.
- 2 D-alanine + ATP -> ADP + D-Alanyl-D-alanine + H+ + phosphate in the cytosol. D-alanine--D-alanine ligase (EC 6.3.2.4), no gene assigned.
- D-alanine + FAD + H2O -> FADH2 + Ammonium + Pyruvate in the cytosol. D-Amino acid dehydrogenase (EC 1.4.99.1), encoded by G208_RS26295.
- N-acetyl-L-aspartate(2-) + H2O -> Acetate + L-aspartate in the cytosol. N-Acetyl-L-Aspartate Amidohydrolase (EC 3.5.1.15), encoded by G208_RS28780.
- L-aspartate + ATP + L-citrulline -> AMP + N(omega)-(L-Arginino)succinate + H+ + Diphosphate in the cytosol. Argininosuccinate Synthase (EC 6.3.4.5), encoded by 1275975.3.2202_23.peg.
- N(omega)-(L-Arginino)succinate <-> L-arginine + Fumarate in the cytosol. Argininosuccinate Lyase (EC 4.3.2.1), encoded by 1275975.3.4109_26.peg or 1275975.3.962_25.peg.
- L-aspartate + ATP + L-glutamine + H2O -> AMP + L-asparagine + L-glutamate + H+ + Diphosphate in the cytosol. Asparagine Synthase (Glutamine-Hydrolysing) (EC 6.3.5.4), encoded by 1275975.3.4204_11.peg.
- L-aspartate + ATP + Ammonium <-> ADP + L-asparagine + H+ + phosphate in the cytosol. L Aspartate ammonia ligase ADP forming, encoded by G208_RS35660 or WP_000442833.1.
- L-asparagine + H2O -> L-aspartate + Ammonium in the cytosol. L-Asparagine Amidohydrolase / Cyanoamino Acid Metabolism / Nitrogen Metabolism Ec:3.5.1.1 Ec:3.5.1.38, encoded by 1275975.3.2390_15.peg or 1275975.3.3415_15.peg or 1275975.3.886_16.peg.
- L-aspartate + ATP + Ammonium -> AMP + L-asparagine + H+ + Diphosphate in the cytosol. asparagine synthetase (EC 6.3.1.1), encoded by 1275975.3.4584.peg.
- L-aspartate -> Fumarate + Ammonium in the cytosol. L-aspartase (EC 4.3.1.1), encoded by WP_000069440.1 or G208_RS32110.
- 2-Oxoglutarate + L-aspartate <-> L-glutamate + Oxaloacetate in the cytosol. Aspartate Transaminase (EC 2.6.1.1), encoded by 1275975.3.1207.peg or 1275975.3.2729.peg or 1275975.3.617.peg.

Genes: 1275975.3.355.peg, 1275975.3.1500.peg, 1275975.3.4109_26.peg, 1275975.3.962_25.peg, 1275975.3.2202_23.peg, 1275975.3.4204_11.peg, 1275975.3.4584.peg, G208_RS35660, WP_000442833.1, WP_000069440.1, G208_RS32110, 1275975.3.1207.peg, 1275975.3.2729.peg, 1275975.3.617.peg, G208_RS26295, G208_RS28780, 1275975.3.2390_15.peg, 1275975.3.3415_15.peg, 1275975.3.886_16.peg

Subsystem: Alanine and aspartate metabolism